One subsystem of Lactobacillus kefiranofaciens strain KR (Tjmoutinho/Lactobacillus), a genome-scale metabolic model of Lactobacillus kefiranofaciens: 9 reactions and 9 genes.
The model file names no subsystems; reactions are grouped by the subsystem or pathway that their identifiers have in BiGG, VMH, KEGG or MetaCyc, so a group may be only a fragment of its pathway.

reaction | equation | compartment | EC | gene rule | PMID
sn-Glycero-3-phosphocholine glycerophosphohydrolase | H2O + Glycerophosphocholine => H+ + Glycerol-3-phosphate + Choline | cytosol | 3.1.4.2, 3.1.4.46 | 267818_._6_._peg_._2226 or 267818_._6_._peg_._578 or 267818_._6_._peg_._968 | -
sn-Glycerol-3-phosphate:NADP+ 2-oxidoreductase | NADP + Glycerol-3-phosphate <=> NADPH + H+ + Glycerone-phosphate | cytosol | 1.1.1.94 | 267818_._6_._peg_._1750 or 267818_._6_._peg_._1750 | -
sn-Glycerol-3-phosphate:NAD+ 2-oxidoreductase | NAD + Glycerol-3-phosphate <=> NADH + H+ + Glycerone-phosphate | cytosol | 1.1.1.8, 1.1.1.94 | 267818_._6_._peg_._1750 or 267818_._6_._peg_._1750 | -
Acyl-CoA:glycerone-phosphate O-acyltransferase | Glycerone-phosphate + Acyl-CoA <=> CoA + Acylglycerone phosphate | cytosol | 2.3.1.42 | 267818_._6_._peg_._1135 | -
sn-Glycero-3-phosphoethanolamine glycerophosphohydrolase | H2O + Glycerophosphoethanolamine <=> H+ + Glycerol-3-phosphate + Aminoethanol | cytosol | 3.1.4.2, 3.1.4.46 | 267818_._6_._peg_._2226 or 267818_._6_._peg_._578 or 267818_._6_._peg_._968 | -
CTP:sn-glycerol-3-phosphate cytidylyltransferase | CTP + Glycerol-3-phosphate <=> PPi + CDPglycerol | cytosol | 2.7.7.39 | 267818_._6_._peg_._2212 | -
ethanolamine ammonia-lyase (acetaldehyde-forming) | Aminoethanol <=> NH3 + Acetaldehyde | cytosol | 4.3.1.7 | 267818_._6_._peg_._4 | -
ATP:choline phosphotransferase | ATP + Choline <=> ADP + H+ + Phosphocholine | cytosol | 2.7.1.32 | 267818_._6_._peg_._1190 | -
CTP:ethanolamine-phosphate cytidylyltransferase | CTP + Phosphoethanolamine <=> PPi + CDPethanolamine | cytosol | 2.7.7.14 | 267818_._6_._peg_._312 | -

Genes: 267818_._6_._peg_._4, 267818_._6_._peg_._1750, 267818_._6_._peg_._2226, 267818_._6_._peg_._578, 267818_._6_._peg_._968, 267818_._6_._peg_._312, 267818_._6_._peg_._1190, 267818_._6_._peg_._1135, 267818_._6_._peg_._2212

Subsystem: Glycerophospholipid metabolism